Metabolic pathways - Salinivibrio proteolyticus (part 5 of 7)
KEGG pathway spro01100
Organism: Salinivibrio proteolyticus (Prokaryotes > Bacteria > other Gammaproteobacteria > Salinivibrio)
Projected from a reference pathway through KEGG orthologs, so not all of it need apply to this organism.

GDP-DDmanHep biosynthesis, sedoheptulose-7P => GDP-DDmanHep (module M01028, partly present):
Step 2: D-glycero-alpha-D-manno-Heptose 7-phosphate <=> D-glycero-alpha-D-manno-Heptose 1,7-bisphosphate. Reaction R09770. No gene is listed for this step.
Step 3: D-glycero-alpha-D-manno-Heptose 1,7-bisphosphate <=> D-glycero-alpha-D-manno-Heptose 1-phosphate. D-glycero-alpha-D-manno-Heptose 1,7-bisphosphate + H2O <=> D-glycero-alpha-D-manno-Heptose 1-phosphate + Orthophosphate (R09771, EC 3.1.3.83). Catalysed by D-glycero-D-manno-heptose 1,7-bisphosphate phosphatase: gmhB.
Step 4: D-glycero-alpha-D-manno-Heptose 1-phosphate <=> GDP-D-glycero-alpha-D-manno-heptose. Reaction R09772. No gene is listed for this step.

UDP-MurNAc biosynthesis, anhMurNAc => UDP-MurNAc (module M00996, partly present):
Step 1: 1,6-Anhydro-N-acetyl-beta-muramate <=> N-Acetylmuramic acid 6-phosphate. ATP + 1,6-Anhydro-N-acetyl-beta-muramate + H2O <=> ADP + N-Acetylmuramic acid 6-phosphate (R12755, EC 2.7.1.170). Catalysed by anhydro-N-acetylmuramic acid kinase: N7E60_14230.
Step 2: N-Acetylmuramic acid 6-phosphate <=> N-Acetylmuramate. N-Acetylmuramic acid 6-phosphate + H2O <=> N-Acetylmuramate + Orthophosphate (R11785, EC 3.1.3.105). Catalysed by N-acetyl-D-muramate 6-phosphate phosphatase: gph (N7E60_05445).
Step 3: N-Acetylmuramate <=> N-Acetylmuramic acid alpha-1-phosphate. Reaction R11024. No gene is listed for this step.
Step 4: N-Acetylmuramic acid alpha-1-phosphate <=> UDP-N-acetylmuramate. Reaction R11025. No gene is listed for this step.

Further reactions:
- 3-Hydroxypropionyl-CoA <=> Propenoyl-CoA. 3-Hydroxypropionyl-CoA <=> Propenoyl-CoA + H2O (R03045, EC 4.2.1.17). Catalysed by 3-hydroxyacyl-CoA dehydrogenase / enoyl-CoA hydratase / 3-hydroxybutyryl-CoA epimerase: fadJ; 3-hydroxyacyl-CoA dehydrogenase / enoyl-CoA hydratase / 3-hydroxybutyryl-CoA epimerase / enoyl-CoA isomerase: fadB.
- Propenoyl-CoA <=> Propanoyl-CoA. Propanoyl-CoA + NADP+ <=> Propenoyl-CoA + NADPH + H+ (R00919, EC 1.3.1.-). Catalysed by acrylyl-CoA reductase (NADPH): N7E60_00070.
- Acetaldehyde <=> Acetyl-CoA. Acetaldehyde + CoA + NAD+ <=> Acetyl-CoA + NADH + H+ (R00228, EC 1.2.1.10). Catalysed by acetaldehyde dehydrogenase / alcohol dehydrogenase: adhE (N7E60_09800).
- 3-Oxo-OPC8-CoA <=> OPC6-CoA. OPC6-CoA + Acetyl-CoA <=> CoA + 3-Oxo-OPC8-CoA (R07891, EC 2.3.1.16). Catalysed by acetyl-CoA acyltransferase: fadA, fadI.
- 3-Oxo-OPC6-CoA <=> OPC4-CoA. OPC4-CoA + Acetyl-CoA <=> CoA + 3-Oxo-OPC6-CoA (R07895, EC 2.3.1.16). Catalysed by acetyl-CoA acyltransferase: fadA, fadI.
- 3-Oxo-OPC4-CoA <=> (+)-7-Isojasmonic acid CoA. (+)-7-Isojasmonic acid CoA + Acetyl-CoA <=> CoA + 3-Oxo-OPC4-CoA (R07899, EC 2.3.1.16). Catalysed by acetyl-CoA acyltransferase: fadA, fadI.
- Acetoacetyl-CoA <=> (R)-3-Hydroxybutanoyl-CoA. (R)-3-Hydroxybutanoyl-CoA + NADP+ <=> Acetoacetyl-CoA + NADPH + H+ (R01977, EC 1.1.1.36). Catalysed by acetoacetyl-CoA reductase: N7E60_03320.
- 2-Oxoglutarate <=> L-Glutamate. L-Glutamate + NADP+ + H2O <=> 2-Oxoglutarate + Ammonia + NADPH + H+ (R00248, EC 1.4.1.13). Catalysed by glutamate synthase (NADPH) large chain: gltB (N7E60_02700); glutamate synthase (NADPH) small chain: N7E60_02695.
- 5'-Methylthioadenosine <=> 5-Methylthio-D-ribose. 5'-Methylthioadenosine + H2O <=> Adenine + 5-Methylthio-D-ribose (R01401, EC 3.2.2.9). Catalysed by adenosylhomocysteine nucleosidase: mtnN.
- 5'-Methylthioadenosine <=> S-Methyl-5-thio-D-ribose 1-phosphate. 5'-Methylthioadenosine + Orthophosphate <=> Adenine + S-Methyl-5-thio-D-ribose 1-phosphate (R01402, EC 2.4.2.28). Catalysed by purine-nucleoside/S-methyl-5'-thioadenosine phosphorylase / adenosine deaminase: pgeF.
- 4-Methylthio-2-oxobutanoic acid <=> L-Methionine. 4-Methylthio-2-oxobutanoic acid + L-Glutamate <=> L-Methionine + 2-Oxoglutarate (R07396, EC 2.6.1.57). Catalysed by aromatic-amino-acid transaminase: N7E60_08100.
- trans-Anhydromevalonate 5-phosphate <=> Isopentenyl phosphate. trans-Anhydromevalonate 5-phosphate <=> Isopentenyl phosphate + CO2 (R12895, EC 4.1.1.126). Catalysed by flavin prenyltransferase: N7E60_12455.
- 5-Oxopentanoate <=> Glutarate. 5-Oxopentanoate + NAD+ + H2O <=> Glutarate + NADH + H+ (R02401, EC 1.2.1.20). Catalysed by succinate-semialdehyde dehydrogenase / glutarate-semialdehyde dehydrogenase: N7E60_07965.
- (S)-2-Hydroxyglutarate <=> 2-Oxoglutarate. (S)-2-Hydroxyglutarate + Quinone <=> 2-Oxoglutarate + Hydroquinone (R12217, EC 1.1.5.13). Catalysed by (S)-2-hydroxyglutarate dehydrogenase: lhgO (N7E60_05975).
- L-Lysine <=> D-Lysine (R00460, EC 5.1.1.10). Catalysed by amino-acid racemase: alr (N7E60_12585).
- D-Lysine <=> 6-Amino-2-oxohexanoate (R13034). Catalysed by D-lysine oxidase: N7E60_06425.
- (R)-2-Hydroxyglutarate <=> 2-Oxoglutarate (R13036, EC 1.1.-.-). Catalysed by (R)-2-hydroxyglutarate dehydrogenase: N7E60_08180.
- 2-Phosphoglycolate <=> Glycolate. 2-Phosphoglycolate + H2O <=> Glycolate + Orthophosphate (R01334, EC 3.1.3.18). Catalysed by phosphoglycolate phosphatase: N7E60_01270, N7E60_09200, N7E60_14420.
- Glyoxylate + L-Glutamate <=> 2-Oxoglutarate + Glycine. Glycine + 2-Oxoglutarate <=> Glyoxylate + L-Glutamate (R00372, EC 2.6.1.44). Catalysed by alanine-glyoxylate transaminase / serine-glyoxylate transaminase / serine-pyruvate transaminase: N7E60_01695.
- Glyoxylate <=> Glycine. L-Alanine + Glyoxylate <=> Pyruvate + Glycine (R00369, EC 2.6.1.44). Catalysed by alanine-glyoxylate transaminase / serine-glyoxylate transaminase / serine-pyruvate transaminase: N7E60_01695.
- Uridine <=> alpha-D-Ribose 1-phosphate. Uridine + Orthophosphate <=> Uracil + alpha-D-Ribose 1-phosphate (R01876, EC 2.4.2.3). Catalysed by uridine phosphorylase: udp (N7E60_06155), N7E60_16720.
- UDP-glucose <=> UDP-glucuronate. UDP-glucose + H2O + 2 NAD+ <=> UDP-glucuronate + 2 NADH + 2 H+ (R00286, EC 1.1.1.22). Catalysed by UDPglucose 6-dehydrogenase: N7E60_09480, N7E60_09635.
- Cob(II)yrinate a,c diamide <=> Adenosyl cobyrinate a,c diamide. 2 ATP + 2 Cob(II)yrinate a,c diamide + [Reduced NADPH---hemoprotein reductase] <=> 2 Triphosphate + 2 Adenosyl cobyrinate a,c diamide + [Oxidized NADPH---hemoprotein reductase] (R12184, EC 2.5.1.17). Catalysed by cob(I)alamin adenosyltransferase: cobO (N7E60_05380).
- Adenosyl cobyrinate hexaamide <=> Adenosyl cobinamide. ATP + Adenosyl cobyrinate hexaamide + (R)-1-Aminopropan-2-ol <=> ADP + Orthophosphate + Adenosyl cobinamide (R07302, EC 6.3.1.10). Catalysed by adenosylcobinamide-phosphate synthase: N7E60_02685.
- Adenosyl cobyrinate hexaamide <=> Adenosyl cobinamide phosphate. Adenosyl cobyrinate hexaamide + D-1-Aminopropan-2-ol O-phosphate + ATP <=> Adenosyl cobinamide phosphate + ADP + Orthophosphate (R06529, EC 6.3.1.10). Catalysed by adenosylcobinamide-phosphate synthase: N7E60_02685.
- 5-Carboxy-2-pentenoyl-CoA <=> (3S)-3-Hydroxyadipyl-CoA. 5-Carboxy-2-pentenoyl-CoA + H2O <=> (3S)-3-Hydroxyadipyl-CoA (R06942, EC 4.2.1.17). Catalysed by 3-hydroxyacyl-CoA dehydrogenase / enoyl-CoA hydratase / 3-hydroxybutyryl-CoA epimerase: fadJ; 3-hydroxyacyl-CoA dehydrogenase / enoyl-CoA hydratase / 3-hydroxybutyryl-CoA epimerase / enoyl-CoA isomerase: fadB.
- (3S)-3-Hydroxyadipyl-CoA <=> 3-Oxoadipyl-CoA. (3S)-3-Hydroxyadipyl-CoA + NAD+ <=> 3-Oxoadipyl-CoA + NADH + H+ (R06941, EC 1.1.1.35). Catalysed by 3-hydroxyacyl-CoA dehydrogenase / enoyl-CoA hydratase / 3-hydroxybutyryl-CoA epimerase: fadJ; 3-hydroxyacyl-CoA dehydrogenase / enoyl-CoA hydratase / 3-hydroxybutyryl-CoA epimerase / enoyl-CoA isomerase: fadB.
- 3-Oxoadipyl-CoA <=> Succinyl-CoA. Succinyl-CoA + Acetyl-CoA <=> CoA + 3-Oxoadipyl-CoA (R00829, EC 2.3.1.16). Catalysed by acetyl-CoA acyltransferase: fadA, fadI.
- Coproporphyrin III <=> Fe-coproporphyrin III. Fe-coproporphyrin III + 2 H+ <=> Coproporphyrin III + Fe2+ (R11329, EC 4.99.1.9). Catalysed by protoporphyrin/coproporphyrin ferrochelatase: hemH.
- L-Leucine <=> 4-Methyl-2-oxopentanoate. L-Leucine + 2-Oxoglutarate <=> 4-Methyl-2-oxopentanoate + L-Glutamate (R01090, EC 2.6.1.42). Catalysed by branched-chain amino acid aminotransferase: ilvE.
- Oxaloacetate <=> L-Aspartate. L-Aspartate + 2-Oxoglutarate <=> Oxaloacetate + L-Glutamate (R00355, EC 2.6.1.1). Catalysed by aspartate aminotransferase: N7E60_15805.
- Pyruvate <=> L-Alanine. L-Alanine + 2-Oxoglutarate <=> Pyruvate + L-Glutamate (R00258, EC 2.6.1.2). Catalysed by alanine-synthesizing transaminase: N7E60_10375.
- Anthraniloyl-CoA <=> 2-Methylquinolin-4-ol. Anthraniloyl-CoA + 2 Malonyl-CoA <=> 2-Methylquinolin-4-ol + 3 CO2 + 3 CoA (R12049, EC 2.3.1.-). Catalysed by acyl carrier protein: acpP (N7E60_09160).
- Indoleglycerol phosphate <=> Indole. Indoleglycerol phosphate <=> Indole + D-Glyceraldehyde 3-phosphate (R02340, EC 4.2.1.20). Catalysed by tryptophan synthase alpha chain: trpA; tryptophan synthase beta chain: trpB.
- Acetate <=> Acetyl-CoA. ATP + Acetate + CoA <=> AMP + Diphosphate + Acetyl-CoA (R00235, EC 6.2.1.1). Catalysed by acetyl-CoA synthetase: acs (N7E60_13075).
- 5,10-Methylenetetrahydrofolate <=> 5-Methyltetrahydrofolate. 5-Methyltetrahydrofolate + NAD+ <=> 5,10-Methylenetetrahydrofolate + NADH + H+ (R07168, EC 1.5.1.54). Catalysed by methylenetetrahydrofolate reductase (NADH): metF (N7E60_01145).
- L-4-Hydroxyphenylglycine + L-Arginine + L-Serine <=> Nocardicin G. 5 ATP + 3 L-4-Hydroxyphenylglycine + L-Arginine + L-Serine + H2O <=> 5 AMP + 5 Diphosphate + Nocardicin G + L-4-Hydroxyphenylglycyl-L-arginine (R10880). Catalysed by MbtH protein: N7E60_04715.
- Thiamin monophosphate <=> Thiamine. Thiamin monophosphate + H2O <=> Thiamine + Orthophosphate (R02135, EC 3.1.3.1, 3.1.3.100). Catalysed by alkaline phosphatase: N7E60_01185; ribosome biogenesis GTPase / thiamine phosphate phosphatase: rsgA (N7E60_12840).
- UDP-N-acetyl-alpha-D-glucosamine <=> UDP-2-acetamido-4-dehydro-2,6-dideoxyglucose. UDP-N-acetyl-alpha-D-glucosamine <=> UDP-2-acetamido-4-dehydro-2,6-dideoxyglucose + H2O (R10266, EC 4.2.1.135). Catalysed by UDP-N-acetylglucosamine 4,6-dehydratase: N7E60_09510.
- Starch <=> Maltodextrin. Starch + n H2O <=> (n+1) Maltodextrin (R11261, EC 3.2.1.68). Catalysed by isoamylase: glgX (N7E60_15520).
- L-Threonine <=> 2-Oxobutanoate. L-Threonine <=> 2-Oxobutanoate + Ammonia (R00996, EC 4.3.1.19). Catalysed by threonine dehydratase: ilvA (N7E60_13845).
- (Gal)1 (GlcNAc)2 (S)1 <=> (Gal)1 (GlcNAc)1 (S)1. G13074 + H2O <=> G01391 + N-Acetyl-D-glucosamine (R07809, EC 3.2.1.52). Catalysed by hexosaminidase: N7E60_09250, N7E60_13270.
- (Gal)1 (GlcNAc)2 (S)2 <=> (Gal)1 (GlcNAc)1 (S)1. G13073 + H2O <=> G01391 + N-Acetyl-D-glucosamine 6-sulfate (R07810, EC 3.2.1.52). Catalysed by hexosaminidase: N7E60_09250, N7E60_13270.
- 7,8-Dihydroneopterin 3'-triphosphate <=> 6-Pyruvoyltetrahydropterin. 7,8-Dihydroneopterin 3'-triphosphate <=> 6-Pyruvoyltetrahydropterin + Triphosphate (R04286, EC 4.2.3.12). Catalysed by 6-pyruvoyltetrahydropterin/6-carboxytetrahydropterin synthase: queD.
- Ammonia <=> L-Glutamine. ATP + L-Glutamate + Ammonia <=> ADP + Orthophosphate + L-Glutamine (R00253, EC 6.3.1.2). Catalysed by glutamine synthetase: glnA (N7E60_13440).
- Pseudaminic acid <=> CMP-pseudaminic acid. Pseudaminic acid + CTP <=> CMP-pseudaminic acid + Diphosphate (R09843, EC 2.7.7.81). Catalysed by pseudaminic acid cytidylyltransferase: pseF (N7E60_09900).
- (2R)-3-Sulfolactate <=> 3-Sulfopyruvate. (2R)-3-Sulfolactate + NAD+ <=> 3-Sulfopyruvate + NADH + H+ (R07136, EC 1.1.1.37). Catalysed by malate dehydrogenase: mdh.
- O-Phospho-L-homoserine <=> L-Threonine. O-Phospho-L-homoserine + H2O <=> L-Threonine + Orthophosphate (R01466, EC 4.2.3.1). Catalysed by threonine synthase: thrC (N7E60_02750).
- Reduced FMN <=> FMN. Reduced FMN + NAD+ <=> FMN + NADH + H+ (R05705, EC 1.5.1.41). Catalysed by NAD(P)H-flavin reductase: fre (N7E60_00335).
- 5-Carboxymethyl-2-hydroxymuconate <=> 5-Carboxy-2-oxohept-3-enedioate (R04379, EC 5.3.3.10). Catalysed by 5-carboxymethyl-2-hydroxymuconate isomerase: N7E60_01055.
- 1-Dephospho-KDO2-lipid A <=> 1-PEtN-KDO2-lipid A. Phosphatidylethanolamine + 1-Dephospho-KDO2-lipid A <=> Diacylglycerol + 1-PEtN-KDO2-lipid A (R12202, EC 2.7.8.43). Catalysed by lipid A ethanolaminephosphotransferase: N7E60_17065.
- 4'-Dephosphorylated 1-PEtN-KDO-lipid A <=> H. pylori KDO-lipid A. 4'-Dephosphorylated 1-PEtN-KDO-lipid A + H2O <=> H. pylori KDO-lipid A + (R)-3-(Tetradecanoyloxy)hexadecanoic acid (R12204, EC 3.1.1.-). Catalysed by lipid A 3-O-deacylase: N7E60_14980.
- L-Serine <=> Pyruvate. L-Serine <=> Pyruvate + Ammonia (R00220, EC 4.3.1.17, 4.3.1.19). Catalysed by L-serine dehydratase: N7E60_07845, N7E60_17010; threonine dehydratase: ilvA.
- 8-Amino-7-(carboxyamino)nonanoate <=> Dethiobiotin. 8-Amino-7-(carboxyamino)nonanoate + ATP <=> Dethiobiotin + ADP + Orthophosphate (R12934, EC 6.3.3.3). Catalysed by dethiobiotin synthetase: bioD.
- Decaprenol phosphate + UDP-N-acetyl-D-glucosamine <=> GlcNAc-pyrophosphoryldecaprenol. UDP-N-acetyl-D-glucosamine + Decaprenol phosphate <=> UMP + GlcNAc-pyrophosphoryldecaprenol (R12075, EC 2.7.8.35). Catalysed by UDP-GlcNAc:undecaprenyl-phosphate/decaprenyl-phosphate GlcNAc-1-phosphate transferase: wecA (N7E60_09365).
- 1D-myo-Inositol 3-phosphate <=> myo-Inositol. 1D-myo-Inositol 3-phosphate + H2O <=> myo-Inositol + Orthophosphate (R01187, EC 3.1.3.25). Catalysed by myo-inositol-1(or 4)-monophosphatase: suhB (N7E60_11185).
- gamma-L-Glutamylputrescine <=> gamma-Glutamyl-gamma-aminobutyraldehyde. gamma-L-Glutamylputrescine + H2O + Oxygen <=> gamma-Glutamyl-gamma-aminobutyraldehyde + Ammonia + Hydrogen peroxide (R07415, EC 1.4.3.-). Catalysed by gamma-glutamylputrescine oxidase: N7E60_08720.
- (S)-Malate <=> Pyruvate + CO2. (S)-Malate + NADP+ <=> Pyruvate + CO2 + NADPH + H+ (R00216, EC 1.1.1.40). Catalysed by malate dehydrogenase (oxaloacetate-decarboxylating)(NADP+): N7E60_01125.
- UDP-alpha-D-galactose <=> UDP-glucose. UDP-glucose <=> UDP-alpha-D-galactose (R00291, EC 5.1.3.2). Catalysed by UDP-glucose 4-epimerase: galE (N7E60_09490).
- sn-Glycerol 3-phosphate <=> 1-Acyl-sn-glycerol 3-phosphate. sn-Glycerol 3-phosphate + Acyl-CoA <=> 1-Acyl-sn-glycerol 3-phosphate + CoA (R00851, EC 2.3.1.15). Catalysed by glycerol-3-phosphate O-acyltransferase: plsB (N7E60_00505).
- 1-Acyl-sn-glycerol 3-phosphate <=> Phosphatidate. Phosphatidate + CoA <=> 1-Acyl-sn-glycerol 3-phosphate + Acyl-CoA (R02241, EC 2.3.1.51). Catalysed by 1-acyl-sn-glycerol-3-phosphate acyltransferase: N7E60_12140.
- (S)-1-Pyrroline-5-carboxylate <=> L-Proline. L-Proline + NAD+ <=> (S)-1-Pyrroline-5-carboxylate + NADH + H+ (R01248, EC 1.5.1.2). Catalysed by pyrroline-5-carboxylate reductase: proC.
- 3-(Methylthio)propanoate <=> 3-(Methylthio)propanoyl-CoA. ATP + 3-(Methylthio)propanoate + CoA <=> AMP + Diphosphate + 3-(Methylthio)propanoyl-CoA (R10820, EC 6.2.1.44). Catalysed by 3-(methylthio)propionyl---CoA ligase: N7E60_06480.
- Prephenate <=> 3-(4-Hydroxyphenyl)pyruvate. Prephenate + NAD+ <=> 3-(4-Hydroxyphenyl)pyruvate + CO2 + NADH + H+ (R01728, EC 1.3.1.12). Catalysed by chorismate mutase / prephenate dehydrogenase: tyrA.
- Succinate semialdehyde <=> Succinate. Succinate semialdehyde + NAD+ + H2O <=> Succinate + NADH + H+ (R00713, EC 1.2.1.16). Catalysed by succinate-semialdehyde dehydrogenase / glutarate-semialdehyde dehydrogenase: N7E60_07965.
- Succinate semialdehyde <=> Succinate. Succinate semialdehyde + NADP+ + H2O <=> Succinate + NADPH + H+ (R00714, EC 1.2.1.16, 1.2.1.79). Catalysed by succinate-semialdehyde dehydrogenase / glutarate-semialdehyde dehydrogenase: N7E60_07965.
- Prephenate <=> L-Arogenate. Oxaloacetate + L-Arogenate <=> L-Aspartate + Prephenate (R01731, EC 2.6.1.57). Catalysed by aromatic-amino-acid transaminase: N7E60_08100.
- L-Ornithine <=> D-Ornithine (R00672, EC 5.1.1.10). Catalysed by amino-acid racemase: alr.
- L-Arogenate <=> L-Phenylalanine. L-Arogenate <=> L-Phenylalanine + H2O + CO2 (R00691, EC 4.2.1.51). Catalysed by chorismate mutase / prephenate dehydratase: pheA.
- N-Acetyl-D-glucosamine <=> N-Acetyl-D-glucosamine 6-phosphate. ATP + N-Acetyl-D-glucosamine <=> ADP + N-Acetyl-D-glucosamine 6-phosphate (R01201, EC 2.7.1.59). Catalysed by N-acetylglucosamine kinase: nagK (N7E60_07280).
- Hexadecanoic acid <=> Palmitoyl-CoA. ATP + Hexadecanoic acid + CoA <=> AMP + Palmitoyl-CoA + Diphosphate (R01280, EC 6.2.1.3). Catalysed by long-chain-fatty-acid---CoA ligase: fadD (N7E60_05220), N7E60_12285, N7E60_16910.
- D-Ribose 5-phosphate <=> 5-Phospho-alpha-D-ribose 1-diphosphate. ATP + D-Ribose 5-phosphate <=> AMP + 5-Phospho-alpha-D-ribose 1-diphosphate (R01049, EC 2.7.6.1). Catalysed by ribose-phosphate pyrophosphokinase: N7E60_04175.
- 2-Oxoadipate <=> Glutaryl-CoA. 2-Oxoadipate + CoA + NAD+ <=> Glutaryl-CoA + CO2 + NADH + H+ (R01933, EC 1.2.1.-). Catalysed by dihydrolipoyl dehydrogenase: N7E60_01195, lpdA; 2-oxoglutarate dehydrogenase E2 component (dihydrolipoamide succinyltransferase): odhB.
- Malonyl-[acyl-carrier protein] + Hexadecanoyl-[acp] <=> 3-Oxostearoyl-[acp]. Hexadecanoyl-[acp] + Malonyl-[acyl-carrier protein] <=> 3-Oxostearoyl-[acp] + Acyl-carrier protein + CO2 (R07762, EC 2.3.1.179, 2.3.1.41). Catalysed by 3-oxoacyl-[acyl-carrier-protein] synthase I: fabB; 3-oxoacyl-[acyl-carrier-protein] synthase II: fabF.
- 3-Oxostearoyl-[acp] <=> (3R)-3-Hydroxyoctadecanoyl-[acyl-carrier protein]. 3-Oxostearoyl-[acp] + NADPH + H+ <=> (3R)-3-Hydroxyoctadecanoyl-[acyl-carrier protein] + NADP+ (R07763, EC 1.1.1.100). Catalysed by 3-oxoacyl-[acyl-carrier protein] reductase: fabG.
- (3R)-3-Hydroxyoctadecanoyl-[acyl-carrier protein] <=> (2E)-Octadecenoyl-[acp]. (3R)-3-Hydroxyoctadecanoyl-[acyl-carrier protein] <=> (2E)-Octadecenoyl-[acp] + H2O (R07764, EC 2.3.1.-, 4.2.1.-). Catalysed by 3-hydroxyacyl-[acyl-carrier-protein] dehydratase: fabZ.
- (2E)-Octadecenoyl-[acp] <=> Octadecanoyl-[acyl-carrier protein]. (2E)-Octadecenoyl-[acp] + NADH + H+ <=> Octadecanoyl-[acyl-carrier protein] + NAD+ (R07765, EC 1.3.1.9). Catalysed by enoyl-[acyl-carrier protein] reductase I: fabI.
- Octanoic acid <=> [Lipoyl-carrier protein E2]-N6-octanoyl-L-lysine. ATP + Octanoic acid + Lipoyl-carrier protein E2 <=> [Lipoyl-carrier protein E2]-N6-octanoyl-L-lysine + AMP + Diphosphate (R12429, EC 6.3.1.20). Catalysed by lipoate---protein ligase: N7E60_06935.
- Retinol <=> Retinal. Retinol + NAD+ <=> Retinal + NADH + H+ (R02124, EC 1.1.1.1). Catalysed by S-(hydroxymethyl)glutathione dehydrogenase / alcohol dehydrogenase: N7E60_16840.
- CoA <=> Acyl-carrier protein. CoA + Apo-[acyl-carrier protein] <=> Adenosine 3',5'-bisphosphate + Acyl-carrier protein (R01625, EC 2.7.8.7). Catalysed by holo-[acyl-carrier protein] synthase: acpS (N7E60_02930); enterobactin synthetase component D / holo-[acyl-carrier protein] synthase: N7E60_04795.
- Pantetheine 4'-phosphate <=> Dephospho-CoA. Dephospho-CoA + H2O <=> Pantetheine 4'-phosphate + AMP (R03036, EC 3.6.1.9). Catalysed by nucleoside triphosphate diphosphatase: mazG (N7E60_02950).
- Acetoacetyl-CoA <=> Acetoacetate. ATP + Acetoacetate + CoA <=> AMP + Diphosphate + Acetoacetyl-CoA (R01357, EC 6.2.1.16). Catalysed by acetoacetyl-CoA synthetase: N7E60_12975.
- (S)-3-Hydroxybutanoyl-CoA <=> (R)-3-Hydroxybutanoyl-CoA (R03276, EC 5.1.2.3). Catalysed by 3-hydroxyacyl-CoA dehydrogenase / enoyl-CoA hydratase / 3-hydroxybutyryl-CoA epimerase: fadJ; 3-hydroxyacyl-CoA dehydrogenase / enoyl-CoA hydratase / 3-hydroxybutyryl-CoA epimerase / enoyl-CoA isomerase: fadB.
- (R)-3-Hydroxybutanoyl-CoA <=> Poly-beta-hydroxybutyrate. n (R)-3-Hydroxybutanoyl-CoA <=> Poly-beta-hydroxybutyrate + n CoA (R04254, EC 2.3.1.304). Catalysed by poly[(R)-3-hydroxyalkanoate] polymerase subunit PhaC: N7E60_03305.
- Crotonoyl-CoA <=> Butanoyl-CoA. Butanoyl-CoA + NAD+ <=> Crotonoyl-CoA + NADH + H+ (R01171, EC 1.3.1.44). Catalysed by enoyl-[acyl-carrier protein] reductase / trans-2-enoyl-CoA reductase (NAD+): N7E60_05605.
- Propanoyl-CoA <=> Propanoyl phosphate. Propanoyl-CoA + Orthophosphate <=> Propanoyl phosphate + CoA (R00921, EC 2.3.1.8). Catalysed by phosphate acetyltransferase: N7E60_14120; phosphate acetyltransferase: pta.
- Propanoyl-CoA <=> 2-Methylacetoacetyl-CoA. Propanoyl-CoA + Acetyl-CoA <=> CoA + 2-Methylacetoacetyl-CoA (R00927, EC 2.3.1.16). Catalysed by acetyl-CoA acyltransferase: fadA, fadI.
- Fumarate <=> L-Aspartate. L-Aspartate <=> Fumarate + Ammonia (R00490, EC 4.3.1.1). Catalysed by aspartate ammonia-lyase: aspA (N7E60_12985).
- L-Glutamate <=> L-Glutamine. L-Glutamine + H2O <=> L-Glutamate + Ammonia (R00256, EC 3.5.1.2, 6.3.5.5). Catalysed by glutaminase: glsB (N7E60_02645); carbamoyl-phosphate synthase large subunit: carB; carbamoyl-phosphate synthase small subunit: carA.
- L-Glutamate <=> D-Glutamate (R00260, EC 5.1.1.3). Catalysed by glutamate racemase: murI (N7E60_13295).
- 2-Oxoglutarate <=> L-Glutamate. 2 L-Glutamate + NADP+ <=> L-Glutamine + 2-Oxoglutarate + NADPH + H+ (R00114, EC 1.4.1.13). Catalysed by glutamate synthase (NADPH) large chain: gltB; glutamate synthase (NADPH) small chain: N7E60_02695.
- L-Glutamate <=> (S)-1-Pyrroline-5-carboxylate. (S)-1-Pyrroline-5-carboxylate + NAD+ + 2 H2O <=> L-Glutamate + NADH + H+ (R00707, EC 1.2.1.88). Catalysed by RHH-type transcriptional regulator, proline utilization regulon repressor / proline dehydrogenase / delta 1-pyrroline-5-carboxylate dehydrogenase: putA.
- 2-Oxoglutarate <=> L-Glutamate. L-Glutamate + NAD+ + H2O <=> 2-Oxoglutarate + Ammonia + NADH + H+ (R00243, EC 1.4.1.2). Catalysed by glutamate dehydrogenase: N7E60_07175.
- (4R)-4-Hydroxy-2-oxoglutarate <=> L-erythro-4-Hydroxyglutamate. L-erythro-4-Hydroxyglutamate + 2-Oxoglutarate <=> (4R)-4-Hydroxy-2-oxoglutarate + L-Glutamate (R05052, EC 2.6.1.1). Catalysed by aspartate aminotransferase: N7E60_15805.
- L-erythro-4-Hydroxyglutamate <=> L-1-Pyrroline-3-hydroxy-5-carboxylate. L-1-Pyrroline-3-hydroxy-5-carboxylate + NAD+ + 2 H2O <=> L-erythro-4-Hydroxyglutamate + NADH + H+ (R04444, EC 1.2.1.88). Catalysed by RHH-type transcriptional regulator, proline utilization regulon repressor / proline dehydrogenase / delta 1-pyrroline-5-carboxylate dehydrogenase: putA.
- L-erythro-4-Hydroxyglutamate <=> L-1-Pyrroline-3-hydroxy-5-carboxylate. L-1-Pyrroline-3-hydroxy-5-carboxylate + NADP+ + 2 H2O <=> L-erythro-4-Hydroxyglutamate + NADPH + H+ (R04445, EC 1.2.1.88). Catalysed by RHH-type transcriptional regulator, proline utilization regulon repressor / proline dehydrogenase / delta 1-pyrroline-5-carboxylate dehydrogenase: putA.
- L-erythro-4-Hydroxyglutamate <=> L-4-Hydroxyglutamate semialdehyde. L-erythro-4-Hydroxyglutamate + NADH + H+ <=> L-4-Hydroxyglutamate semialdehyde + NAD+ + H2O (R05051, EC 1.2.1.88). Catalysed by RHH-type transcriptional regulator, proline utilization regulon repressor / proline dehydrogenase / delta 1-pyrroline-5-carboxylate dehydrogenase: putA.
- L-Serine + Glyoxylate <=> Glycine + Hydroxypyruvate. L-Serine + Pyruvate <=> Hydroxypyruvate + L-Alanine (R00585, EC 2.6.1.51). Catalysed by alanine-glyoxylate transaminase / serine-glyoxylate transaminase / serine-pyruvate transaminase: N7E60_01695.
- Pyridoxine <=> Pyridoxine phosphate. Pyridoxine + Orthophosphate <=> Pyridoxine phosphate + H2O (R01911, EC 3.1.3.74). Catalysed by sugar-phosphatase / pyridoxal phosphatase: N7E60_00405.
- Glycine <=> L-2-Amino-3-oxobutanoic acid. Acetyl-CoA + Glycine <=> CoA + L-2-Amino-3-oxobutanoic acid (R00371, EC 2.3.1.29). Catalysed by glycine C-acetyltransferase: N7E60_00980.
- Glycine <=> L-Threonine. L-Threonine <=> Glycine + Acetaldehyde (R00751, EC 4.1.2.48). Catalysed by threonine aldolase: ltaE (N7E60_08730).
- L-Threonine <=> L-2-Amino-3-oxobutanoic acid. L-Threonine + NAD+ <=> L-2-Amino-3-oxobutanoic acid + NADH + H+ (R01465, EC 1.1.1.103). Catalysed by threonine 3-dehydrogenase: tdh (N7E60_00985).
- Glycine <=> Hydrogen cyanide. Glycine + 2 Acceptor <=> Hydrogen cyanide + CO2 + 2 Reduced acceptor (R05704, EC 1.4.99.5). Catalysed by hydrogen cyanide synthase HcnA: N7E60_17180; hydrogen cyanide synthase HcnB: N7E60_17185; hydrogen cyanide synthase HcnC: N7E60_17190.
- Ammonia <=> Carbamoyl phosphate. ATP + Ammonia + HCO3- <=> ADP + Carbamoyl phosphate + H2O (R00150, EC 2.7.2.2). Catalysed by carbamate kinase: arcC (N7E60_12115).
- L-Aspartate <=> N-Acetyl-L-aspartate. N-Acetyl-L-aspartate + H2O <=> Acetate + L-Aspartate (R00488, EC 3.5.1.15). Catalysed by aspartoacylase: N7E60_14670.
- Acetate <=> Acetyl adenylate. ATP + Acetate <=> Diphosphate + Acetyl adenylate (R00316, EC 6.2.1.1). Catalysed by acetyl-CoA synthetase: acs.
- Acetyl adenylate <=> Acetyl-CoA. Acetyl adenylate + CoA <=> AMP + Acetyl-CoA (R00236, EC 6.2.1.1). Catalysed by acetyl-CoA synthetase: acs.
- Acetaldehyde <=> Acetate. Acetaldehyde + NADP+ + H2O <=> Acetate + NADPH + H+ (R00711, EC 1.2.1.-). Catalysed by aldehyde dehydrogenase: N7E60_12610.
- Acetyl phosphate <=> Acetate. Acetyl phosphate + H2O <=> Acetate + Orthophosphate (R00317, EC 3.6.1.7). Catalysed by acylphosphatase: yccX (N7E60_06240).
- Pyruvate <=> Acetyl-CoA. Pyruvate + CoA + NAD+ <=> Acetyl-CoA + CO2 + NADH + H+ (R00209, EC 1.2.1.104). Catalysed by pyruvate dehydrogenase E1 component: aceE (N7E60_02365); dihydrolipoyl dehydrogenase: N7E60_01195, lpdA; pyruvate dehydrogenase E2 component (dihydrolipoyllysine-residue acetyltransferase): aceF (N7E60_02370).
- Pyruvate <=> Acetyl-CoA. Acetyl-CoA + Formate <=> CoA + Pyruvate (R00212, EC 2.3.1.54). Catalysed by formate C-acetyltransferase: pflB (N7E60_04445).
- Pyruvate <=> (R)-Lactate. (R)-Lactate + NAD+ <=> Pyruvate + NADH + H+ (R00704, EC 1.1.1.28). Catalysed by D-lactate dehydrogenase (quinone): dld (N7E60_06990); D-lactate dehydrogenase: N7E60_17260.
- Pyruvate <=> L-Cysteine. L-Cysteine + H2O <=> Hydrogen sulfide + Pyruvate + Ammonia (R00782, EC 4.4.1.1, 4.4.1.13, 4.4.1.28). Catalysed by cystathionine gamma-lyase: N7E60_17350; cysteine-S-conjugate beta-lyase: metC; L-cysteine desulfidase: N7E60_04655.
- L-Cystine <=> Thiocysteine. L-Cystine + H2O <=> Pyruvate + Ammonia + Thiocysteine (R02408, EC 4.4.1.1, 4.4.1.13). Catalysed by cystathionine gamma-lyase: N7E60_17350; cysteine-S-conjugate beta-lyase: metC.
- L-Cysteate <=> 3-Sulfopyruvate. L-Cysteate + 2-Oxoglutarate <=> 3-Sulfopyruvate + L-Glutamate (R02433, EC 2.6.1.1). Catalysed by aspartate aminotransferase: N7E60_15805.
- D-Alanine <=> D-Alanyl-D-alanine. ATP + 2 D-Alanine <=> ADP + Orthophosphate + D-Alanyl-D-alanine (R01150, EC 6.3.2.4). Catalysed by D-alanine-D-alanine ligase: N7E60_15955.
- Pyruvate <=> Mercaptopyruvate. Mercaptopyruvate + Thioredoxin <=> Hydrogen sulfide + Pyruvate + Thioredoxin disulfide (R03105, EC 2.8.1.2). Catalysed by thiosulfate/3-mercaptopyruvate sulfurtransferase: N7E60_14985.
- L-Cysteine <=> D-Cysteine (R00903, EC 5.1.1.10). Catalysed by amino-acid racemase: alr.
- 3-Sulfinylpyruvate <=> 3-Sulfino-L-alanine. 3-Sulfino-L-alanine + 2-Oxoglutarate <=> 3-Sulfinylpyruvate + L-Glutamate (R02619, EC 2.6.1.1). Catalysed by aspartate aminotransferase: N7E60_15805.
- L-Cysteine + [Enzyme]-cysteine <=> [Enzyme]-S-sulfanylcysteine. [Enzyme]-cysteine + L-Cysteine <=> [Enzyme]-S-sulfanylcysteine + L-Alanine (R07460, EC 2.8.1.7). Catalysed by cysteine desulfurase: N7E60_11170.
- Pyruvate <=> (R)-Lactate. (R)-Lactate + Quinone <=> Pyruvate + Hydroquinone (R11591, EC 1.1.5.12). Catalysed by D-lactate dehydrogenase (quinone): dld.
- Mercaptopyruvate <=> L-Cysteine. L-Cysteine + 2-Oxoglutarate <=> Mercaptopyruvate + Glutamate (R00896, EC 2.6.1.1). Catalysed by aspartate aminotransferase: N7E60_15805.
- Methylglyoxal <=> Hydroxyacetone. Methylglyoxal + NADPH + H+ <=> Hydroxyacetone + NADP+ (R02528, EC 1.1.1.-). Catalysed by NADP-dependent alcohol dehydrogenase: N7E60_16630.
- Phosphoenolpyruvate <=> Pyruvate. Nucleoside triphosphate + Pyruvate <=> NDP + Phosphoenolpyruvate (R02320, EC 2.7.1.40). Catalysed by pyruvate kinase: pyk, pykF.
- Oxaloacetate <=> L-Aspartate. L-Aspartate + H2O + Oxygen <=> Oxaloacetate + Ammonia + Hydrogen peroxide (R00357, EC 1.4.3.16). Catalysed by L-aspartate oxidase: nadB.
- Oxaloacetate <=> Pyruvate. Oxaloacetate + 2 Sodium cation <=> Pyruvate + CO2 + 2 Sodium cation (R12212, EC 7.2.4.2). Catalysed by oxaloacetate decarboxylase (Na+ extruding) subunit alpha: oadA (N7E60_03075); oxaloacetate decarboxylase (Na+ extruding) subunit gamma: N7E60_03070; carboxybiotin decarboxylase: N7E60_03080.
- Glyoxylate <=> Glycolate. Glycolate + NAD+ <=> Glyoxylate + NADH + H+ (R00717, EC 1.1.1.29). Catalysed by glycerate dehydrogenase: N7E60_12360.
- 2-Oxoglutarate <=> Succinyl-CoA. 2-Oxoglutarate + CoA + NAD+ <=> Succinyl-CoA + CO2 + NADH + H+ (R08549, EC 1.2.1.105). Catalysed by 2-oxoglutarate dehydrogenase E1 component: sucA; dihydrolipoyl dehydrogenase: N7E60_01195, lpdA; 2-oxoglutarate dehydrogenase E2 component (dihydrolipoamide succinyltransferase): odhB.
- D-Glutamate <=> D-Glutamine. D-Glutamine + H2O <=> D-Glutamate + Ammonia (R01579, EC 3.5.1.2). Catalysed by glutaminase: glsB.
- L-Glutamine <=> D-Glutamine (R00579, EC 5.1.1.10). Catalysed by amino-acid racemase: alr.
- 2-Methylprop-2-enoyl-CoA <=> (S)-3-Hydroxyisobutyryl-CoA. 2-Methylprop-2-enoyl-CoA + H2O <=> (S)-3-Hydroxyisobutyryl-CoA (R04224, EC 4.2.1.17). Catalysed by 3-hydroxyacyl-CoA dehydrogenase / enoyl-CoA hydratase / 3-hydroxybutyryl-CoA epimerase: fadJ; 3-hydroxyacyl-CoA dehydrogenase / enoyl-CoA hydratase / 3-hydroxybutyryl-CoA epimerase / enoyl-CoA isomerase: fadB.
- Phenylpyruvate <=> 2-Hydroxyphenylacetate. Phenylpyruvate + Oxygen <=> 2-Hydroxyphenylacetate + CO2 (R01372, EC 1.13.11.27). Catalysed by 4-hydroxyphenylpyruvate dioxygenase: hppD.
- 2-Phenylacetamide <=> Phenylacetic acid. 2-Phenylacetamide + H2O <=> Phenylacetic acid + Ammonia (R02540, EC 3.5.1.4). Catalysed by amidase: N7E60_07545.
- L-Phenylalanine <=> N-Acetyl-L-phenylalanine. Acetyl-CoA + L-Phenylalanine <=> CoA + N-Acetyl-L-phenylalanine (R00693, EC 2.3.1.53). Catalysed by L-phenylalanine/L-methionine N-acetyltransferase: N7E60_12900.
- L-Phenylalanine <=> 2-Phenylacetamide. L-Phenylalanine + Oxygen <=> 2-Phenylacetamide + CO2 (R00698, EC 1.11.1.21). Catalysed by catalase-peroxidase: katG (N7E60_06035).
- L-Phenylalanine <=> L-Tyrosine. Tetrahydrobiopterin + L-Phenylalanine + Oxygen <=> Dihydrobiopterin + L-Tyrosine + H2O (R01795, EC 1.14.16.1). Catalysed by phenylalanine-4-hydroxylase: phhA (N7E60_16130).
- 4-Coumaryl alcohol <=> p-Hydroxyphenyl lignin (R04007, EC 1.11.1.21). Catalysed by catalase-peroxidase: katG.
- Coniferyl alcohol <=> Guaiacyl lignin (R02596, EC 1.11.1.21). Catalysed by catalase-peroxidase: katG.
- Sinapyl alcohol <=> Syringyl lignin (R03919, EC 1.11.1.21). Catalysed by catalase-peroxidase: katG.
- Itaconate <=> Itaconyl-CoA. ATP + Itaconate + CoA <=> ADP + Orthophosphate + Itaconyl-CoA (R02404, EC 6.2.1.5). Catalysed by succinyl-CoA synthetase alpha subunit: sucD; succinyl-CoA synthetase beta subunit: sucC.
- Glycerone phosphate <=> Methylglyoxal. Glycerone phosphate <=> Methylglyoxal + Orthophosphate (R01016, EC 4.2.3.3). Catalysed by methylglyoxal synthase: N7E60_06175.
- GTP <=> GMP. GTP + H2O <=> GMP + Diphosphate (R00426, EC 3.6.1.9). Catalysed by nucleoside triphosphate diphosphatase: mazG.
- GTP <=> Guanosine 3'-diphosphate 5'-triphosphate. ATP + GTP <=> AMP + Guanosine 3'-diphosphate 5'-triphosphate (R00429, EC 2.7.6.5). Catalysed by GTP pyrophosphokinase: relA (N7E60_02945); GTP diphosphokinase / guanosine-3',5'-bis(diphosphate) 3'-diphosphatase: spoT (N7E60_00635).
- Guanosine 3'-diphosphate 5'-triphosphate <=> Guanosine 3',5'-bis(diphosphate). Guanosine 3'-diphosphate 5'-triphosphate + H2O <=> Guanosine 3',5'-bis(diphosphate) + Orthophosphate (R03409, EC 3.6.1.11, 3.6.1.40). Catalysed by exopolyphosphatase / guanosine-5'-triphosphate,3'-diphosphate pyrophosphatase: gppA (N7E60_00305), ppx (N7E60_11280).
